Oxidative Phosphorylation in an organism or community that the file does not name
Subsystem of P2_C10 (Mvgnu/glyclact), a genome-scale metabolic model of an organism or community that the file does not name. It holds 26 reactions and 29 genes.
The model file names no subsystems; reactions are grouped by the subsystem or pathway that their identifiers have in BiGG, VMH, KEGG or MetaCyc, so a group may be only a fragment of its pathway.

1. ATP synthase (four protons for one ATP) (periplasm), EC 3.6.3.14
   ADP [cytosol] + 4 H+ [periplasm] + Phosphate [cytosol] <=> ATP [cytosol] + H2O [cytosol] + 3 H+ [cytosol]
   Genes: JGCNIGKH_01876 or (JGCNIGKH_01876 and JGCNIGKH_01883)

2. Calcium transport via ABC system, EC 3.6.3.8
   ATP [cytosol] + Calcium [extracellular space] + H2O [cytosol] => ADP [cytosol] + Calcium [cytosol] + H+ [cytosol] + Phosphate [cytosol]

3. CYO1b
   2 Ferrocytochrome c C42H53FeN8O6S2 + 0.5 O2 => 2 Ferricytochrome c C42H52FeN8O6S2 + H2O  (cytosol)
   Genes: JGCNIGKH_01145 and JGCNIGKH_01146 and JGCNIGKH_01154 and JGCNIGKH_01301

4. Cytochrome oxidase bd (ubiquinol-8: 2 protons)
   2 H+ [cytosol] + 0.5 O2 [cytosol] + Ubiquinol-8 [cytosol] => H2O [cytosol] + 2 H+ [extracellular space] + Ubiquinone-8 [cytosol]
   Genes: JGCNIGKH_00206 or (JGCNIGKH_00206 and JGCNIGKH_00207)

5. Glycerol-3-phosphate dehydrogenase (ubiquinone-8)
   Glycerol 3-phosphate + Ubiquinone-8 => Dihydroxyacetone phosphate + Ubiquinol-8  (cytosol)
   Genes: JGCNIGKH_00264 or JGCNIGKH_00392 or JGCNIGKH_01400

6. Glycerol-3-phosphate dehydrogenase (demethylmenaquinone-8), EC 1.1.99.5
   2-Demethylmenaquinone 8 + Glycerol 3-phosphate => 2-Demethylmenaquinol 8 + Dihydroxyacetone phosphate  (cytosol)
   Genes: JGCNIGKH_00264 or JGCNIGKH_00392

7. Glucose dehydrogenase (ubiquinone-8 as acceptor) (periplasm)
   D-Glucose [periplasm] + H2O [periplasm] + Ubiquinone-8 [cytosol] => D-Gluconate [periplasm] + H+ [periplasm] + Ubiquinol-8 [cytosol]
   Genes: JGCNIGKH_01425

8. D-lactate dehydrogenase
   D-Lactate + Ubiquinone-8 => Pyruvate + Ubiquinol-8  (cytosol)
   Genes: JGCNIGKH_01723 or JGCNIGKH_01806

9. Pyruvate oxidase
   H2O + Pyruvate + Ubiquinone-8 => Acetate + CO2 + Ubiquinol-8  (cytosol)
   Genes: JGCNIGKH_00587

10. L-Lactate dehydrogenase (ubiquinone), EC 1.1.2.3
   L-Lactate + Ubiquinone-8 => Pyruvate + Ubiquinol-8  (cytosol)
   Genes: JGCNIGKH_00655

11. NADH dehydrogenase (ubiquinone-8 )
   H+ + Nicotinamide adenine dinucleotide - reduced + Ubiquinone-8 => Nicotinamide adenine dinucleotide + Ubiquinol-8  (cytosol)
   Genes: JGCNIGKH_02155 or JGCNIGKH_03195

12. NADH dehydrogenase (demethylmenaquinone-8 & 0 protons)
   2-Demethylmenaquinone 8 + H+ + Nicotinamide adenine dinucleotide - reduced => 2-Demethylmenaquinol 8 + Nicotinamide adenine dinucleotide  (cytosol)
   Genes: JGCNIGKH_03195

13. NADPH Quinone Reductase (Ubiquinone-8)
   H+ + Nicotinamide adenine dinucleotide phosphate - reduced + Ubiquinone-8 => Nicotinamide adenine dinucleotide phosphate + Ubiquinol-8  (cytosol)
   Genes: JGCNIGKH_00836 or JGCNIGKH_01276 or JGCNIGKH_02155

14. Nitrite Reductase (NADH), EC 1.7.1.15, 1.7.1.4
   5 H+ + 3 Nicotinamide adenine dinucleotide - reduced + Nitrite => 2 H2O + 3 Nicotinamide adenine dinucleotide + Ammonium  (cytosol)
   Genes: JGCNIGKH_01463

15. Polyphosphate kinase
   ATP + Phosphate => ADP + Diphosphate  (cytosol)
   Genes: JGCNIGKH_00471

16. Polyphosphate kinase
   ATP + Diphosphate => ADP + Inorganic triphosphate  (cytosol)
   Genes: JGCNIGKH_00471 or JGCNIGKH_00696

17. Succinate dehydrogenase (irreversible)
   Ubiquinone-8 + Succinate => Fumarate + Ubiquinol-8  (cytosol)
   Genes: JGCNIGKH_02708

18. Thioredoxin reductase (NADPH), EC 1.6.4.5, 1.8.1.9
   H+ + Nicotinamide adenine dinucleotide phosphate - reduced + Oxidized thioredoxin => Nicotinamide adenine dinucleotide phosphate + Reduced thioredoxin  (cytosol)
   Genes: JGCNIGKH_01619 or JGCNIGKH_02224 or JGCNIGKH_02225 or JGCNIGKH_02476

19. Crotonobetainyl-CoA: carnitine CoA transferase, EC 2.8.3.21
   L-Carnitine + Crotonobetainyl-CoA <=> L-Carnitinyl-CoA + Crotonobetaine  (cytosol)

20. Carnityl-CoA dehydratse, EC 4.2.1.149
   L-Carnitinyl-CoA <=> Crotonobetainyl-CoA + H2O  (cytosol)

21. Cytochrome oxidase bd (menaquinol-8: 2 protons) (periplasm)
   2 H+ [cytosol] + Menaquinol 8 [cytosol] + 0.5 O2 [cytosol] => H2O [cytosol] + 2 H+ [periplasm] + Menaquinone 8 [cytosol]
   Genes: JGCNIGKH_00207 and JGCNIGKH_00208

22. Glycerol-3-phosphate dehydrogenase (menaquinone-8)
   Glycerol 3-phosphate + Menaquinone 8 => Dihydroxyacetone phosphate + Menaquinol 8  (cytosol)
   Genes: JGCNIGKH_00264 or JGCNIGKH_00392

23. Quinol monooxygenase (menaquinol 8)
   Menaquinol 8 + 2 O2 => 2 H+ + Menaquinone 8 + 2 Superoxide anion  (cytosol)

24. L-Lactate dehydrogenase (menaquinone), EC 1.1.2.3
   L-Lactate + Menaquinone 8 => Menaquinol 8 + Pyruvate  (cytosol)
   Genes: JGCNIGKH_00655

25. Trithionate Reductase
   Menaquinol 8 [cytosol] + Trithionate [periplasm] => 4 H+ [cytosol] + Menaquinone 8 [cytosol] + Sulfite [periplasm] + Thiosulfate [periplasm]

26. NADH dehydrogenase (menaquinone-8 & 0 protons)
   H+ + Menaquinone 8 + Nicotinamide adenine dinucleotide - reduced => Menaquinol 8 + Nicotinamide adenine dinucleotide  (cytosol)
   Genes: JGCNIGKH_03195

Genes: JGCNIGKH_01876, JGCNIGKH_01883, JGCNIGKH_01145, JGCNIGKH_01146, JGCNIGKH_01154, JGCNIGKH_01301, JGCNIGKH_00206, JGCNIGKH_00207, JGCNIGKH_00208, JGCNIGKH_00264, JGCNIGKH_00392, JGCNIGKH_01400, JGCNIGKH_01425, JGCNIGKH_01723, JGCNIGKH_01806, JGCNIGKH_00655, JGCNIGKH_03195, JGCNIGKH_02155, JGCNIGKH_00836, JGCNIGKH_01276, JGCNIGKH_01463, JGCNIGKH_00587, JGCNIGKH_00471, JGCNIGKH_00696, JGCNIGKH_02708, JGCNIGKH_01619, JGCNIGKH_02224, JGCNIGKH_02225, JGCNIGKH_02476